Pathway: Alanine, aspartate and glutamate metabolism - Clostridium botulinum A2
KEGG pathway cby00250
Organism: Clostridium botulinum A2 (Prokaryotes > Bacteria > Clostridia > Clostridium)
Projected from a reference pathway through KEGG orthologs, so not all of it need apply to this organism.
Class: Metabolism > Amino acid metabolism

Reactions
  L-Glutamate => 4-Aminobutanoate. L-Glutamate <=> 4-Aminobutanoate + CO2 (R00261, EC 4.1.1.15). Catalysed by glutamate decarboxylase: CLM_2134.
  L-Glutamate <=> Ammonia + 2-Oxoglutarate. L-Glutamate + NAD+ + H2O <=> 2-Oxoglutarate + Ammonia + NADH + H+ (R00243, EC 1.4.1.2). Catalysed by glutamate dehydrogenase: gluD (CLM_1968).
  L-Glutamate <=> Ammonia + 2-Oxoglutarate. L-Glutamate + NADP+ + H2O <=> 2-Oxoglutarate + Ammonia + NADPH + H+ (R00248, EC 1.4.1.13). Catalysed by glutamate synthase (NADPH) small chain: gltA (CLM_1886), gltA (CLM_3738).
  L-Glutamine + 2-Oxoglutarate => L-Glutamate. 2 L-Glutamate + NADP+ <=> L-Glutamine + 2-Oxoglutarate + NADPH + H+ (R00114, EC 1.4.1.13). Catalysed by glutamate synthase (NADPH) small chain: gltA.
  L-Glutamate => L-Glutamine. ATP + L-Glutamate + Ammonia <=> ADP + Orthophosphate + L-Glutamine (R00253, EC 6.3.1.2). Catalysed by glutamine synthetase: CLM_4056.
  L-Glutamine => Ammonia + L-Glutamate. L-Glutamine + H2O <=> L-Glutamate + Ammonia (R00256, EC 3.5.1.2, 6.3.5.5). Catalysed by glutaminase: CLM_3173; carbamoyl-phosphate synthase large subunit: carB (CLM_2001), CLM_3089; carbamoyl-phosphate synthase small subunit: carA (CLM_2002).
  L-Glutamine => Carbamoyl phosphate. 2 ATP + L-Glutamine + HCO3- + H2O <=> 2 ADP + Orthophosphate + L-Glutamate + Carbamoyl phosphate (R00575, EC 6.3.5.5). Catalysed by carbamoyl-phosphate synthase large subunit: carB, CLM_3089; carbamoyl-phosphate synthase small subunit: carA.
  2-Oxoglutaramate => 2-Oxoglutarate. 2-Oxoglutaramate + H2O <=> 2-Oxoglutarate + Ammonia (R00269, EC 3.5.1.3). Catalysed by omega-amidase: CLM_1978.
  L-Glutamine => D-Glucosamine 6-phosphate. L-Glutamine + D-Fructose 6-phosphate <=> L-Glutamate + D-Glucosamine 6-phosphate (R00768, EC 2.6.1.16). Catalysed by glutamine---fructose-6-phosphate transaminase (isomerizing): glmS (CLM_3875).
  L-Glutamine => 5-Phosphoribosylamine. 5-Phosphoribosylamine + Diphosphate + L-Glutamate <=> L-Glutamine + 5-Phospho-alpha-D-ribose 1-diphosphate + H2O (R01072, EC 2.4.2.14). Catalysed by amidophosphoribosyltransferase: purF (CLM_3273), purF (CLM_3308).
  2-Oxosuccinamate => Oxaloacetate. 2-Oxosuccinamate + H2O <=> Oxaloacetate + Ammonia (R00348, EC 3.5.1.3). Catalysed by omega-amidase: CLM_1978.
  L-Aspartate <=> Oxaloacetate. L-Aspartate + 2-Oxoglutarate <=> Oxaloacetate + L-Glutamate (R00355, EC 2.6.1.1). Catalysed by aspartate aminotransferase: aspB (CLM_2691), aspB (CLM_1961); aspartate aminotransferase: CLM_1169.
  L-Aspartate => Oxaloacetate. L-Aspartate + H2O + Oxygen <=> Oxaloacetate + Ammonia + Hydrogen peroxide (R00357, EC 1.4.3.16). Catalysed by L-aspartate oxidase: nadB (CLM_1611).
  L-Aspartate => L-Alanine. L-Aspartate <=> L-Alanine + CO2 (R00397, EC 4.1.1.12). Catalysed by aspartate 4-decarboxylase: CLM_1317.
  L-Aspartate => L-Asparagine. ATP + L-Aspartate + Ammonia <=> AMP + Diphosphate + L-Asparagine (R00483, EC 6.3.1.1). Catalysed by aspartate--ammonia ligase: asnA (CLM_1740).
  L-Asparagine => L-Aspartate. L-Asparagine + H2O <=> L-Aspartate + Ammonia (R00485, EC 3.5.1.1). Catalysed by L-asparaginase: ansA (CLM_2817).
  L-Aspartate => N6-(1,2-Dicarboxyethyl)-AMP. GTP + IMP + L-Aspartate <=> GDP + Orthophosphate + N6-(1,2-Dicarboxyethyl)-AMP (R01135, EC 6.3.4.4). Catalysed by adenylosuccinate synthase: purA (CLM_4121).
  N6-(1,2-Dicarboxyethyl)-AMP => Fumarate. N6-(1,2-Dicarboxyethyl)-AMP <=> Fumarate + AMP (R01083, EC 4.3.2.2). Catalysed by adenylosuccinate lyase: purB (CLM_2688).
  L-Aspartate => N-Carbamoyl-L-aspartate. Carbamoyl phosphate + L-Aspartate <=> Orthophosphate + N-Carbamoyl-L-aspartate (R01397, EC 2.1.3.2). Catalysed by aspartate carbamoyltransferase catalytic subunit: pyrB (CLM_3653); aspartate carbamoyltransferase regulatory subunit: pyrI (CLM_3652).
  L-Aspartate => N-(L-Arginino)succinate. ATP + L-Citrulline + L-Aspartate <=> AMP + Diphosphate + N-(L-Arginino)succinate (R01954, EC 6.3.4.5). Catalysed by argininosuccinate synthase: argG (CLM_3035).
  N-(L-Arginino)succinate => Fumarate. N-(L-Arginino)succinate <=> Fumarate + L-Arginine (R01086, EC 4.3.2.1). Catalysed by argininosuccinate lyase: argH (CLM_3034).
